A KEGG organism pathway
Organism: Burkholderia pseudomallei NAU35A-3 (Prokaryotes > Bacteria > Betaproteobacteria > Burkholderia)
The steps and any description are KEGG's general ones. This genome's genes are matched to them by orthology.

## Reaction sequence 1
1. L-Glutamate => L-Glutamyl-tRNA(Glu). tRNA(Glu) + L-Glutamate + ATP <=> L-Glutamyl-tRNA(Glu) + Diphosphate + AMP (R05578, EC 6.1.1.17). Catalysed by glutamyl-tRNA synthetase: gltX (BBU_3369).
2. L-Glutamyl-tRNA(Glu) => (S)-4-Amino-5-oxopentanoate. L-Glutamyl-tRNA(Glu) + NADPH + H+ <=> (S)-4-Amino-5-oxopentanoate + tRNA(Glu) + NADP+ (R04109, EC 1.2.1.70). Catalysed by glutamyl-tRNA reductase: hemA (BBU_2474).
3. (S)-4-Amino-5-oxopentanoate => 5-Aminolevulinate. 5-Aminolevulinate <=> (S)-4-Amino-5-oxopentanoate (R02272, EC 5.4.3.8). Catalysed by glutamate-1-semialdehyde 2,1-aminomutase: hemL (BBU_2943), BBU_3824.
4. 5-Aminolevulinate => Porphobilinogen. 2 5-Aminolevulinate <=> Porphobilinogen + 2 H2O (R00036, EC 4.2.1.24). Catalysed by porphobilinogen synthase: BBU_2363.
5. Porphobilinogen => Hydroxymethylbilane. 4 Porphobilinogen + H2O <=> Hydroxymethylbilane + 4 Ammonia (R00084, EC 2.5.1.61). Catalysed by hydroxymethylbilane synthase: hemC (BBU_1165).
6. Hydroxymethylbilane => Uroporphyrinogen III. Hydroxymethylbilane <=> Uroporphyrinogen III + H2O (R03165, EC 4.2.1.75). Catalysed by uroporphyrinogen III methyltransferase / synthase: BBU_1164.
7. Uroporphyrinogen III => Coproporphyrinogen III. Uroporphyrinogen III <=> Coproporphyrinogen III + 4 CO2 (R03197, EC 4.1.1.37). Catalysed by uroporphyrinogen decarboxylase: hemE (BBU_2144).
8. Coproporphyrinogen III => Protoporphyrinogen IX. Coproporphyrinogen III + Oxygen <=> Protoporphyrinogen IX + 2 CO2 + 2 H2O (R03220, EC 1.3.3.3). Catalysed by coproporphyrinogen III oxidase: BBU_1043. Alternatively: Coproporphyrinogen III + 2 S-Adenosyl-L-methionine <=> Protoporphyrinogen IX + 2 CO2 + 2 L-Methionine + 2 5'-Deoxyadenosine (R06895, EC 1.3.98.3). Catalysed by oxygen-independent coproporphyrinogen III oxidase: hemN (BBU_2918), hemN (BBU_3195).
9. Protoporphyrinogen IX => Protoporphyrin. Protoporphyrinogen IX + 3 Oxygen <=> Protoporphyrin + 3 Hydrogen peroxide (R03222, EC 1.3.3.4). Catalysed by protoporphyrinogen/coproporphyrinogen III oxidase: BBU_4773. Alternatively: Protoporphyrinogen IX + 3 Acceptor <=> Protoporphyrin + 3 Reduced acceptor (R12605, EC 1.3.99.-). Catalysed by protoporphyrinogen IX oxidase: BBU_2624.
10. Protoporphyrin => Heme. Protoporphyrin + Fe2+ <=> Heme + 2 H+ (R00310, EC 4.98.1.1). Catalysed by protoporphyrin/coproporphyrin ferrochelatase: hemH (BBU_2731).

## Reaction sequence 2
1. Cob(II)yrinate a,c diamide => Adenosyl cobyrinate a,c diamide. 2 ATP + 2 Cob(II)yrinate a,c diamide + [Reduced NADPH---hemoprotein reductase] <=> 2 Triphosphate + 2 Adenosyl cobyrinate a,c diamide + [Oxidized NADPH---hemoprotein reductase] (R12184, EC 2.5.1.17). Catalysed by cob(I)alamin adenosyltransferase: BBU_2719; cob(I)alamin adenosyltransferase: cobO (BBU_469).
2. Adenosyl cobyrinate a,c diamide => Adenosyl cobyrinate hexaamide. Adenosyl cobyrinate a,c diamide + 4 L-Glutamine + 4 ATP + 4 H2O <=> Adenosyl cobyrinate hexaamide + 4 L-Glutamate + 4 Orthophosphate + 4 ADP (R05225, EC 6.3.5.10). Catalysed by adenosylcobyric acid synthase: cobQ (BBU_1193).
3. Adenosyl cobyrinate hexaamide => Adenosyl cobinamide. ATP + Adenosyl cobyrinate hexaamide + (R)-1-Aminopropan-2-ol <=> ADP + Orthophosphate + Adenosyl cobinamide (R07302, EC 6.3.1.10). Catalysed by cobalamin biosynthesis protein CobC: BBU_1196; adenosylcobinamide-phosphate synthase: cobD (BBU_1195), BBU_3069.
4. Adenosyl cobinamide => Adenosyl cobinamide phosphate. Adenosyl cobinamide + ATP <=> Adenosyl cobinamide phosphate + ADP (R05221, EC 2.7.1.156). Catalysed by adenosylcobinamide kinase / adenosylcobinamide-phosphate guanylyltransferase: BBU_1194. Alternatively: Adenosyl cobinamide + GTP <=> Adenosyl cobinamide phosphate + GDP (R06558, EC 2.7.1.156). Catalysed by adenosylcobinamide kinase / adenosylcobinamide-phosphate guanylyltransferase: BBU_1194.
Alternative to steps 3-4: Adenosyl cobyrinate hexaamide => Adenosyl cobinamide phosphate. Adenosyl cobyrinate hexaamide + D-1-Aminopropan-2-ol O-phosphate + ATP <=> Adenosyl cobinamide phosphate + ADP + Orthophosphate (R06529, EC 6.3.1.10). Catalysed by cobalamin biosynthesis protein CobC: BBU_1196; adenosylcobinamide-phosphate synthase: cobD, BBU_3069.
5. Adenosyl cobinamide phosphate => Adenosine-GDP-cobinamide. Adenosyl cobinamide phosphate + GTP <=> Adenosine-GDP-cobinamide + Diphosphate (R05222, EC 2.7.7.62). Catalysed by adenosylcobinamide kinase / adenosylcobinamide-phosphate guanylyltransferase: BBU_1194.
6. New starting compound: Dimethylbenzimidazole => N1-(5-Phospho-alpha-D-ribosyl)-5,6-dimethylbenzimidazole. Nicotinate D-ribonucleotide + Dimethylbenzimidazole <=> Nicotinate + N1-(5-Phospho-alpha-D-ribosyl)-5,6-dimethylbenzimidazole + H+ (R04148, EC 2.4.2.21). Catalysed by nicotinate-nucleotide--dimethylbenzimidazole phosphoribosyltransferase: cobT (BBU_1201).
7. N1-(5-Phospho-alpha-D-ribosyl)-5,6-dimethylbenzimidazole => alpha-Ribazole. N1-(5-Phospho-alpha-D-ribosyl)-5,6-dimethylbenzimidazole + H2O <=> alpha-Ribazole + Orthophosphate (R04594, EC 3.1.3.73). Catalysed by alpha-ribazole phosphatase: cobC (BBU_1199).
8. Adenosine-GDP-cobinamide + alpha-Ribazole => Cobamide coenzyme. Cobamide coenzyme + GMP <=> Adenosine-GDP-cobinamide + alpha-Ribazole (R05223, EC 2.7.8.26). Catalysed by adenosylcobinamide-GDP ribazoletransferase: BBU_1200.

## Reaction sequence 3 (genes listed for only part of it)
1. Uroporphyrinogen III => Precorrin 2. 2 S-Adenosyl-L-methionine + Uroporphyrinogen III <=> 2 S-Adenosyl-L-homocysteine + Precorrin 2 (R03194, EC 2.1.1.107). Catalysed by uroporphyrin-III C-methyltransferase: cobA (BBU_1218), cobA (BBU_4811); uroporphyrinogen III methyltransferase / synthase: BBU_1164.
2. Precorrin 2 => Sirohydrochlorin. Reaction R03947. No gene is listed for this step.
3. Sirohydrochlorin => Cobalt-sirohydrochlorin. Sirohydrochlorin + Cobalt ion <=> Cobalt-sirohydrochlorin + 2 H+ (R05807, EC 4.99.1.3). Catalysed by sirohydrochlorin cobaltochelatase: BBU_1217.
4. Cobalt-sirohydrochlorin => Cobalt-factor III. Cobalt-sirohydrochlorin + S-Adenosyl-L-methionine <=> Cobalt-factor III + S-Adenosyl-L-homocysteine (R05808, EC 2.1.1.151). Catalysed by precorrin-2/cobalt-factor-2 C20-methyltransferase: cobI (BBU_458).
5. Cobalt-factor III => Cobalt-precorrin 4. S-Adenosyl-L-methionine + Cobalt-factor III + Reduced acceptor <=> S-Adenosyl-L-homocysteine + Cobalt-precorrin 4 + Acceptor (R11580, EC 2.1.1.272). Catalysed by cobalt-precorrin 5A hydrolase / cobalt-factor III methyltransferase / precorrin-3B C17-methyltransferase: cobJ (BBU_459).
6. Cobalt-precorrin 4 => Cobalt-precorrin 5A. Cobalt-precorrin 4 + S-Adenosyl-L-methionine <=> Cobalt-precorrin 5A + S-Adenosyl-L-homocysteine (R05810, EC 2.1.1.271). Catalysed by precorrin-4/cobalt-precorrin-4 C11-methyltransferase: cobM (BBU_452).
7. Cobalt-precorrin 5A => Cobalt-precorrin 5B. Cobalt-precorrin 5A + H2O <=> Cobalt-precorrin 5B + Acetaldehyde (R07772, EC 3.7.1.12). Catalysed by cobalt-precorrin 5A hydrolase: BBU_468; cobalt-precorrin 5A hydrolase / cobalt-factor III methyltransferase / precorrin-3B C17-methyltransferase: cobJ.
8. Cobalt-precorrin 5B => Cobalt-precorrin 6. Cobalt-precorrin 5B + S-Adenosyl-L-methionine <=> Cobalt-precorrin 6 + S-Adenosyl-L-homocysteine (R07773, EC 2.1.1.195). Catalysed by cobalt-precorrin-5B (C1)-methyltransferase: cbiD (BBU_454).
9. Cobalt-precorrin 6 => Cobalt-dihydro-precorrin 6. Cobalt-precorrin 6 + NADH + H+ <=> Cobalt-dihydro-precorrin 6 + NAD+ (R05812, EC 1.3.1.106). Catalysed by precorrin-6A/cobalt-precorrin-6A reductase: BBU_453.
10. Cobalt-dihydro-precorrin 6 => Cobalt-precorrin 7. Cobalt-dihydro-precorrin 6 + S-Adenosyl-L-methionine <=> Cobalt-precorrin 7 + S-Adenosyl-L-homocysteine + CO2 (R07774, EC 2.1.1.196). Catalysed by precorrin-6B C5,15-methyltransferase / cobalt-precorrin-6B C5,C15-methyltransferase: cbiT (BBU_455).
11. Cobalt-precorrin 7 => Cobalt-precorrin 8. Cobalt-precorrin 7 + S-Adenosyl-L-methionine <=> Cobalt-precorrin 8 + S-Adenosyl-L-homocysteine (R07775, EC 2.1.1.289). Catalysed by precorrin-6B C5,15-methyltransferase / cobalt-precorrin-6B C5,C15-methyltransferase: cbiT.
12. Cobalt-precorrin 8 <=> Cobyrinate (R05814, EC 5.4.99.60). Catalysed by precorrin-8X/cobalt-precorrin-8 methylmutase: BBU_457.
13. Cobyrinate => Cob(II)yrinate a,c diamide. Cobyrinate + 2 L-Glutamine + 2 ATP + 2 H2O <=> Cob(II)yrinate a,c diamide + 2 L-Glutamate + 2 ADP + 2 Orthophosphate (R05815, EC 6.3.5.11). Catalysed by cobyrinic acid a,c-diamide synthase: BBU_470.

## Reaction sequence 4 (genes listed for only part of it)
1. Uroporphyrinogen III => Precorrin 2. Reaction R03194 (cobA, BBU_1164), as in step 1 of reaction sequence 3.
2. Precorrin 2 => Precorrin 3A. S-Adenosyl-L-methionine + Precorrin 2 <=> S-Adenosyl-L-homocysteine + Precorrin 3A + H+ (R03948, EC 2.1.1.130). Catalysed by precorrin-2/cobalt-factor-2 C20-methyltransferase: cobI.
3. Precorrin 3A => Precorrin 3B. Precorrin 3A + Oxygen + NADH + H+ <=> Precorrin 3B + NAD+ + H2O (R05217, EC 1.14.13.83). Catalysed by precorrin-3B synthase: cobG (BBU_456).
4. Precorrin 3B => Precorrin 4. S-Adenosyl-L-methionine + Precorrin 3B <=> S-Adenosyl-L-homocysteine + Precorrin 4 (R05180, EC 2.1.1.131). Catalysed by cobalt-precorrin 5A hydrolase / cobalt-factor III methyltransferase / precorrin-3B C17-methyltransferase: cobJ.
5. Precorrin 4 => Precorrin 5. S-Adenosyl-L-methionine + Precorrin 4 <=> S-Adenosyl-L-homocysteine + Precorrin 5 (R05181, EC 2.1.1.133). Catalysed by precorrin-4/cobalt-precorrin-4 C11-methyltransferase: cobM.
6. Precorrin 5 => Precorrin 6X. Reaction R05219. No gene is listed for this step.
7. Precorrin 6X => Precorrin 6Y. Precorrin 6Y + NADP+ <=> Precorrin 6X + NADPH + H+ (R05150, EC 1.3.1.54). Catalysed by precorrin-6A/cobalt-precorrin-6A reductase: BBU_453.
8. Precorrin 6Y => Precorrin 8X. 2 S-Adenosyl-L-methionine + Precorrin 6Y <=> 2 S-Adenosyl-L-homocysteine + Precorrin 8X + CO2 (R05149, EC 2.1.1.132). Catalysed by precorrin-6B C5,15-methyltransferase / cobalt-precorrin-6B C5,C15-methyltransferase: cbiT.
9. Precorrin 8X <=> Hydrogenobyrinate (R05177, EC 5.4.99.61). Catalysed by precorrin-8X/cobalt-precorrin-8 methylmutase: BBU_457.
10. Hydrogenobyrinate => Hydrogenobyrinate a,c diamide. Hydrogenobyrinate + 2 L-Glutamine + 2 ATP + 2 H2O <=> Hydrogenobyrinate a,c diamide + 2 Orthophosphate + 2 L-Glutamate + 2 ADP (R05224, EC 6.3.5.9). Catalysed by cobyrinic acid a,c-diamide synthase: BBU_470.
11. Hydrogenobyrinate a,c diamide => Cob(II)yrinate a,c diamide. Hydrogenobyrinate a,c diamide + Cobalt ion + ATP + H2O <=> Cob(II)yrinate a,c diamide + Orthophosphate + ADP + H+ (R05227, EC 6.6.1.2). Catalysed by cobaltochelatase CobN: cobN (BBU_465).

## Reaction sequence 5 (genes listed for only part of it)
1. L-Glutamyl-tRNA(Glu) => (S)-4-Amino-5-oxopentanoate. Reaction R04109 (hemA), as in step 2 of reaction sequence 1.
2. (S)-4-Amino-5-oxopentanoate => 5-Aminolevulinate. Reaction R02272 (hemL, BBU_3824), as in step 3 of reaction sequence 1.
3. 5-Aminolevulinate => Porphobilinogen. Reaction R00036 (BBU_2363), as in step 4 of reaction sequence 1.
4. Porphobilinogen => Hydroxymethylbilane. Reaction R00084 (hemC), as in step 5 of reaction sequence 1.
5. Hydroxymethylbilane => Uroporphyrinogen III. Reaction R03165 (BBU_1164), as in step 6 of reaction sequence 1.
6. Uroporphyrinogen III => Coproporphyrinogen III. Reaction R03197 (hemE), as in step 7 of reaction sequence 1.
7. Coproporphyrinogen III => Coproporphyrin III. Coproporphyrinogen III + 3 Oxygen <=> Coproporphyrin III + 3 Hydrogen peroxide (R04178, EC 1.3.3.15). Catalysed by protoporphyrinogen/coproporphyrinogen III oxidase: BBU_4773.
8. Coproporphyrin III => Fe-coproporphyrin III. Fe-coproporphyrin III + 2 H+ <=> Coproporphyrin III + Fe2+ (R11329, EC 4.99.1.9). Catalysed by protoporphyrin/coproporphyrin ferrochelatase: hemH.
9. Fe-coproporphyrin III => Heme. Reaction R11522. No gene is listed for this step.

## Further reactions
Cob(I)yrinate a,c diamide => Adenosyl cobyrinate a,c diamide. Cob(I)yrinate a,c diamide + ATP <=> Adenosyl cobyrinate a,c diamide + Triphosphate (R05220, EC 2.5.1.17). Catalysed by cob(I)alamin adenosyltransferase: BBU_2719; cob(I)alamin adenosyltransferase: cobO.
Uroporphyrinogen I => Coproporphyrinogen I. Uroporphyrinogen I <=> Coproporphyrinogen I + 4 CO2 (R04972, EC 4.1.1.37). Catalysed by uroporphyrinogen decarboxylase: hemE.
Protoporphyrin => Magnesium protoporphyrin. ATP + Protoporphyrin + Magnesium cation + H2O <=> ADP + Orthophosphate + Magnesium protoporphyrin + 2 H+ (R03877, EC 6.6.1.1). Catalysed by magnesium chelatase subunit I: BBU_464.
Fe2+ => Fe3+. Oxygen + 4 Fe2+ + 4 H+ <=> 4 Fe3+ + 2 H2O (R00078, EC 1.16.3.1). Catalysed by bacterioferritin: bfr (BBU_5738).
Heme => Heme O. Heme + H2O + trans,trans-Farnesyl diphosphate <=> Heme O + Diphosphate (R07411, EC 2.5.1.141). Catalysed by heme o synthase: cyoE (BBU_1661).
Heme O => Heme A. Heme O + H2O + 2 Acceptor <=> Heme A + 2 Reduced acceptor (R07412, EC 1.17.99.9). Catalysed by heme a synthase: BBU_1662.
Heme => Biliverdin-IX-delta + Fe2+. Heme + 3 Reduced acceptor + 3 Oxygen <=> Biliverdin-IX-delta + CO + Fe2+ + 3 Acceptor + 3 H2O (R11816, EC 1.14.99.58). Catalysed by heme oxygenase (biliverdin-IX-beta and delta-forming): BBU_2257.
Heme => Biliverdin-IX-beta + Fe2+. Heme + 3 Reduced acceptor + 3 Oxygen <=> Biliverdin-IX-beta + CO + Fe2+ + 3 Acceptor + 3 H2O (R11817, EC 1.14.99.58). Catalysed by heme oxygenase (biliverdin-IX-beta and delta-forming): BBU_2257.
Cob(I)alamin => Cobamide coenzyme. ATP + Cob(I)alamin <=> Triphosphate + Cobamide coenzyme (R01492, EC 2.5.1.17). Catalysed by cob(I)alamin adenosyltransferase: BBU_2719; cob(I)alamin adenosyltransferase: cobO.
Cobinamide => Adenosyl cobinamide. ATP + Cobinamide <=> Triphosphate + Adenosyl cobinamide (R07268, EC 2.5.1.17). Catalysed by cob(I)alamin adenosyltransferase: BBU_2719; cob(I)alamin adenosyltransferase: cobO.

Name of this pathway: Porphyrin metabolism - Burkholderia pseudomallei NAU35A-3
KEGG pathway bpsa00860
Class: Metabolism > Metabolism of cofactors and vitamins

## Modules complete in this genome
Heme biosynthesis, plants and bacteria, glutamate => heme (M00121)
Cobalamin biosynthesis, cobyrinate a,c-diamide => cobalamin (M00122)
